One subsystem of S1SBMLmodel (Benjamin-Reyes-S/MitoCore-curation-workflow), a genome-scale metabolic model of Homo sapiens: 23 reactions and 13 genes.

- Phosphoenolpyruvate [cytosol] + ADP [cytosol] + H [cytosol] + 7.95925e-07 Pseudo-metabolite of protein ENSG00000067225 [sMOMENT] + 4.61135e-05 prot_pool pseudometabolite for unmeasured proteins [autoPACMEN] → ATP [cytosol] + Pyruvate [cytosol]. PYK ADP + Phosphoenolpyruvate --> ATP + Pyruvate (EC 2.7.1.40), encoded by PKM.
- Pyruvate [cytosol] + NADH [cytosol] + H [cytosol] + 1.69205e-06 Pseudo-metabolite of protein ENSG00000111716 [sMOMENT] + 6.19932e-05 prot_pool pseudometabolite for unmeasured proteins [autoPACMEN] → NAD [cytosol] + (S)-Lactate [cytosol]. LDH L (S)-Lactate + NAD+ --> Pyruvate + NADH + H+ (EC 1.1.1.27), encoded by LDHB.
- NAD [cytosol] + (S)-Lactate [cytosol] + 1.87308e-06 Pseudo-metabolite of protein ENSG00000111716 [sMOMENT] + 6.86259e-05 prot_pool pseudometabolite for unmeasured proteins [autoPACMEN] → Pyruvate [cytosol] + NADH [cytosol] + H [cytosol]. LDH L (S)-Lactate + NAD+ --> Pyruvate + NADH + H+ (EC 1.1.1.27), encoded by LDHB.
- 2-Phospho-D-glycerate → 3-Phospho-D-glycerate in the cytosol. PGM 2-Phospho-D-glycerate --> 3-Phospho-D-glycerate (EC 5.4.2.1), encoded by PGAM1 or PGAM2.
- 3-Phospho-D-glycerate → 2-Phospho-D-glycerate in the cytosol. PGM 2-Phospho-D-glycerate --> 3-Phospho-D-glycerate (EC 5.4.2.1), encoded by PGAM1 or PGAM2.
- 2-Phospho-D-glycerate [cytosol] + 9.90295e-06 Pseudo-metabolite of protein ENSG00000074800 [sMOMENT] + 0.000467112 prot_pool pseudometabolite for unmeasured proteins [autoPACMEN] → H2O [cytosol] + Phosphoenolpyruvate [cytosol] + arm reaction metabolite for splitting of ENO forward [sMOMENT]. ENO 2-Phospho-D-glycerate --> Phosphoenolpyruvate + H2O (EC 4.2.1.11), encoded by ENO1.
- H2O [cytosol] + Phosphoenolpyruvate [cytosol] + 9.90295e-06 Pseudo-metabolite of protein ENSG00000074800 [sMOMENT] + 0.000467112 prot_pool pseudometabolite for unmeasured proteins [autoPACMEN] → 2-Phospho-D-glycerate [cytosol] + arm reaction metabolite for splitting of ENO [sMOMENT]. ENO 2-Phospho-D-glycerate --> Phosphoenolpyruvate + H2O (EC 4.2.1.11), encoded by ENO1.
- 2-Phospho-D-glycerate [cytosol] + 9.90295e-06 Pseudo-metabolite of protein ENSG00000111674 [sMOMENT] + 0.000468103 prot_pool pseudometabolite for unmeasured proteins [autoPACMEN] → H2O [cytosol] + Phosphoenolpyruvate [cytosol] + arm reaction metabolite for splitting of ENO forward [sMOMENT]. ENO 2-Phospho-D-glycerate --> Phosphoenolpyruvate + H2O (EC 4.2.1.11), encoded by ENO2.
- H2O [cytosol] + Phosphoenolpyruvate [cytosol] + 9.90295e-06 Pseudo-metabolite of protein ENSG00000111674 [sMOMENT] + 0.000468103 prot_pool pseudometabolite for unmeasured proteins [autoPACMEN] → 2-Phospho-D-glycerate [cytosol] + arm reaction metabolite for splitting of ENO [sMOMENT]. ENO 2-Phospho-D-glycerate --> Phosphoenolpyruvate + H2O (EC 4.2.1.11), encoded by ENO2.
- 2-Phospho-D-glycerate [cytosol] + 9.90295e-06 Pseudo-metabolite of protein ENSG00000108515 [sMOMENT] + 0.00046531 prot_pool pseudometabolite for unmeasured proteins [autoPACMEN] → H2O [cytosol] + Phosphoenolpyruvate [cytosol] + arm reaction metabolite for splitting of ENO forward [sMOMENT]. ENO 2-Phospho-D-glycerate --> Phosphoenolpyruvate + H2O (EC 4.2.1.11), encoded by ENO3.
- H2O [cytosol] + Phosphoenolpyruvate [cytosol] + 9.90295e-06 Pseudo-metabolite of protein ENSG00000108515 [sMOMENT] + 0.00046531 prot_pool pseudometabolite for unmeasured proteins [autoPACMEN] → 2-Phospho-D-glycerate [cytosol] + arm reaction metabolite for splitting of ENO [sMOMENT]. ENO 2-Phospho-D-glycerate --> Phosphoenolpyruvate + H2O (EC 4.2.1.11), encoded by ENO3.
- ATP [cytosol] + 3-Phospho-D-glycerate [cytosol] + 1.15741e-05 Pseudo-metabolite of protein ENSG00000102144 [sMOMENT] + 0.000516377 prot_pool pseudometabolite for unmeasured proteins [autoPACMEN] → ADP [cytosol] + 3-Phospho-D-glyceroyl phosphate [cytosol]. PGK ATP + 3-Phospho-D-glycerate --> ADP + 3-Phospho-D-glyceroyl phosphate (EC 2.7.2.3), encoded by PGK1.
- H [cytosol] + NADH [cytosol] + 3-Phospho-D-glyceroyl phosphate [cytosol] + 3.38753e-06 Pseudo-metabolite of protein ENSG00000111640 [sMOMENT] + 0.000122131 prot_pool pseudometabolite for unmeasured proteins [autoPACMEN] → Orthophosphate [cytosol] + NAD [cytosol] + D-Glyceraldehyde 3-phosphate [cytosol]. GAPD D-Glyceraldehyde 3-phosphate + Orthophosphate + NAD+ --> 3-Phospho-D-glyceroyl phosphate + NADH + H+ (EC 1.2.1.12), encoded by GAPDH.
- Glycerone phosphate [cytosol] + D-Glyceraldehyde 3-phosphate [cytosol] + 7.71605e-05 Pseudo-metabolite of protein ENSG00000149925 [sMOMENT] + 0.00304167 prot_pool pseudometabolite for unmeasured proteins [autoPACMEN] → D-Fructose 1,6-bisphosphate [cytosol] + arm reaction metabolite for splitting of FBA [sMOMENT]. FBA beta-D-Fructose 1,6-bisphosphate --> Glycerone phosphate + D-Glyceraldehyde 3-phosphate (EC 4.1.2.13), encoded by ALDOA.
- D-Fructose 1,6-bisphosphate [cytosol] + 3.1211e-05 Pseudo-metabolite of protein ENSG00000149925 [sMOMENT] + 0.00123034 prot_pool pseudometabolite for unmeasured proteins [autoPACMEN] → Glycerone phosphate [cytosol] + D-Glyceraldehyde 3-phosphate [cytosol] + arm reaction metabolite for splitting of FBA forward [sMOMENT]. FBA beta-D-Fructose 1,6-bisphosphate --> Glycerone phosphate + D-Glyceraldehyde 3-phosphate (EC 4.1.2.13), encoded by ALDOA.
- Glycerone phosphate [cytosol] + D-Glyceraldehyde 3-phosphate [cytosol] + 7.71605e-05 Pseudo-metabolite of protein ENSG00000109107 [sMOMENT] + 0.00304444 prot_pool pseudometabolite for unmeasured proteins [autoPACMEN] → D-Fructose 1,6-bisphosphate [cytosol] + arm reaction metabolite for splitting of FBA [sMOMENT]. FBA beta-D-Fructose 1,6-bisphosphate --> Glycerone phosphate + D-Glyceraldehyde 3-phosphate (EC 4.1.2.13), encoded by ALDOC.
- D-Fructose 1,6-bisphosphate [cytosol] + 3.1211e-05 Pseudo-metabolite of protein ENSG00000109107 [sMOMENT] + 0.00123146 prot_pool pseudometabolite for unmeasured proteins [autoPACMEN] → Glycerone phosphate [cytosol] + D-Glyceraldehyde 3-phosphate [cytosol] + arm reaction metabolite for splitting of FBA forward [sMOMENT]. FBA beta-D-Fructose 1,6-bisphosphate --> Glycerone phosphate + D-Glyceraldehyde 3-phosphate (EC 4.1.2.13), encoded by ALDOC.
- Glycerone phosphate [cytosol] + 1.66733e-07 Pseudo-metabolite of protein ENSG00000111669 [sMOMENT] + 4.44661e-06 prot_pool pseudometabolite for unmeasured proteins [autoPACMEN] → D-Glyceraldehyde 3-phosphate [cytosol]. TPI D-Glyceraldehyde 3-phosphate --> Glycerone phosphate (EC 5.3.1.1), encoded by TPI1.
- D-Glyceraldehyde 3-phosphate [cytosol] + 1.66733e-07 Pseudo-metabolite of protein ENSG00000111669 [sMOMENT] + 4.44661e-06 prot_pool pseudometabolite for unmeasured proteins [autoPACMEN] → Glycerone phosphate [cytosol]. TPI D-Glyceraldehyde 3-phosphate --> Glycerone phosphate (EC 5.3.1.1), encoded by TPI1.
- Orthophosphate [cytosol] + NAD [cytosol] + D-Glyceraldehyde 3-phosphate [cytosol] + 3.38753e-06 Pseudo-metabolite of protein ENSG00000111640 [sMOMENT] + 0.000122131 prot_pool pseudometabolite for unmeasured proteins [autoPACMEN] → H [cytosol] + NADH [cytosol] + 3-Phospho-D-glyceroyl phosphate [cytosol]. GAPD D-Glyceraldehyde 3-phosphate + Orthophosphate + NAD+ --> 3-Phospho-D-glyceroyl phosphate + NADH + H+ (EC 1.2.1.12), encoded by GAPDH.
- ADP [cytosol] + 3-Phospho-D-glyceroyl phosphate [cytosol] + 4.74024e-06 Pseudo-metabolite of protein ENSG00000102144 [sMOMENT] + 0.000211486 prot_pool pseudometabolite for unmeasured proteins [autoPACMEN] → ATP [cytosol] + 3-Phospho-D-glycerate [cytosol]. PGK ATP + 3-Phospho-D-glycerate --> ADP + 3-Phospho-D-glyceroyl phosphate (EC 2.7.2.3), encoded by PGK1.
- D-Glucose 6-phosphate [cytosol] + 1.92901e-07 Pseudo-metabolite of protein ENSG00000105220 [sMOMENT] + 1.21811e-05 prot_pool pseudometabolite for unmeasured proteins [autoPACMEN] → D-Fructose 6-phosphate [cytosol]. PGI alpha-D-Glucose 6-phosphate --> beta-D-Fructose 6-phosphate (EC 5.3.1.9), encoded by GPI.
- D-Fructose 6-phosphate [cytosol] + 1.65837e-07 Pseudo-metabolite of protein ENSG00000105220 [sMOMENT] + 1.04721e-05 prot_pool pseudometabolite for unmeasured proteins [autoPACMEN] → D-Glucose 6-phosphate [cytosol]. PGI alpha-D-Glucose 6-phosphate --> beta-D-Fructose 6-phosphate (EC 5.3.1.9), encoded by GPI.

Subsystem: Glycolysis/gluconeogenesis